Threonine and Lysine Metabolism in an organism or community that the file does not name
Subsystem of GCF_964251295.1 (pascalaldo/bigg_models_data), a genome-scale metabolic model of an organism or community that the file does not name. It holds 13 reactions and 20 genes.
The model file names no subsystems; reactions are grouped by the subsystem or pathway that their identifiers have in BiGG, VMH, KEGG or MetaCyc, so a group may be only a fragment of its pathway.

reaction | equation | compartment | EC | gene rule | PMID
ASPK: Aspartate kinase | L-Aspartate + ATP ⇌ 4-Phospho-L-aspartate + ADP | cytosol | 2.7.2.4 | CLOINNGCF_964251295_03615 or CLOINNGCF_964251295_04590 or CLOINNGCF_964251295_05570 or CLOINNGCF_964251295_11660 | -
ASAD: Aspartate-semialdehyde dehydrogenase | L-Aspartate 4-semialdehyde + Nicotinamide adenine dinucleotide phosphate + Phosphate ⇌ 4-Phospho-L-aspartate + H+ + Nicotinamide adenine dinucleotide phosphate - reduced | cytosol | 1.2.1.11 | CLOINNGCF_964251295_03610 | -
HSDy: Homoserine dehydrogenase (NADPH) | L-Homoserine + Nicotinamide adenine dinucleotide phosphate ⇌ L-Aspartate 4-semialdehyde + H+ + Nicotinamide adenine dinucleotide phosphate - reduced | cytosol | 1.1.1.3 | CLOINNGCF_964251295_03620 | -
DHDPS: Dihydrodipicolinate synthase | L-Aspartate 4-semialdehyde + Pyruvate → 2,3-Dihydrodipicolinate + 2 H2O + H+ | cytosol | - | CLOINNGCF_964251295_02790 or CLOINNGCF_964251295_11670 or CLOINNGCF_964251295_14575 | -
DHDPRy: Dihydrodipicolinate reductase (NADPH) | 2,3-Dihydrodipicolinate + H+ + Nicotinamide adenine dinucleotide phosphate - reduced → Nicotinamide adenine dinucleotide phosphate + 2,3,4,5-Tetrahydrodipicolinate | cytosol | 1.3.1.26 | CLOINNGCF_964251295_11675 | -
THDPS: Tetrahydrodipicolinate succinylase | H2O + Succinyl-CoA + 2,3,4,5-Tetrahydrodipicolinate → Coenzyme A + N-Succinyl-2-L-amino-6-oxoheptanedioate | cytosol | 2.3.1.117 | CLOINNGCF_964251295_11680 | -
SDPTA: Succinyldiaminopimelate transaminase | 2-Oxoglutarate + N-Succinyl-LL-2,6-diaminoheptanedioate ⇌ L-Glutamate + N-Succinyl-2-L-amino-6-oxoheptanedioate | cytosol | 2.6.1.17 | CLOINNGCF_964251295_04935 or CLOINNGCF_964251295_08180 | -
HSK: Homoserine kinase | ATP + L-Homoserine → ADP + H+ + O-Phospho-L-homoserine | cytosol | 2.7.1.39 | CLOINNGCF_964251295_03630 | -
THRS: Threonine synthase | H2O + O-Phospho-L-homoserine → Phosphate + L-Threonine | cytosol | 4.2.3.1 | CLOINNGCF_964251295_03625 | -
THRA: Threonine aldolase | L-Threonine → Acetaldehyde + Glycine | cytosol | 4.1.2.48, 4.1.2.5 | CLOINNGCF_964251295_08260 | -
SDPDS: Succinyl-diaminopimelate desuccinylase | H2O + N-Succinyl-LL-2,6-diaminoheptanedioate → LL-2,6-Diaminoheptanedioate + Succinate | cytosol | 3.5.1.18 | CLOINNGCF_964251295_11640 or CLOINNGCF_964251295_14520 | -
DAPE: Diaminopimelate epimerase | LL-2,6-Diaminoheptanedioate ⇌ Meso-2,6-Diaminoheptanedioate | cytosol | 5.1.1.7 | CLOINNGCF_964251295_11665 | -
DAPDC: Diaminopimelate decarboxylase | Meso-2,6-Diaminoheptanedioate + H+ → CO2 + L-Lysine | cytosol | 4.1.1.20 | CLOINNGCF_964251295_11655 | -